Organism: Bos taurus
Category: Metabolite Pathway / Metabolic
Propagated by homology from SMP0015426

## Steps
1. Ethanolamine + Adenosine triphosphate => Adenosine diphosphate + Hydrogen Ion + O-Phosphoethanolamine; catalyst: Choline kinase alpha (CHKA); EC 2.7.1.82
2. Cytidine triphosphate + O-Phosphoethanolamine => CDP-Ethanolamine + Pyrophosphate; catalyst: Ethanolamine-phosphate cytidylyltransferase (PCYT2); EC 2.7.7.14
3. CDP-Ethanolamine + DG(20:0/22:4(7Z,10Z,13Z,16Z)/0:0) => Cytidine monophosphate + PE(20:0/22:4(7Z,10Z,13Z,16Z)); catalyst: Ethanolaminephosphotransferase 1 (SELENOI)
4. Transport: PE(20:0/22:4(7Z,10Z,13Z,16Z)) [Endoplasmic Reticulum Membrane] => PE(20:0/22:4(7Z,10Z,13Z,16Z)) [Mitochondrial Inner Membrane]
5. PC(20:0/22:4(7Z,10Z,13Z,16Z)) + L-Serine => Choline + PS(20:0/22:4(7Z,10Z,13Z,16Z)); catalyst: Phosphatidylserine synthase 1 (PTDSS1); EC 2.7.8.-
6. Transport: PS(20:0/22:4(7Z,10Z,13Z,16Z)) [Endoplasmic Reticulum Membrane] => PS(20:0/22:4(7Z,10Z,13Z,16Z)) [Mitochondrial Inner Membrane]
7. PS(20:0/22:4(7Z,10Z,13Z,16Z)) => PE(20:0/22:4(7Z,10Z,13Z,16Z)) + Carbon dioxide; catalyst: Phosphatidylserine decarboxylase proenzyme, mitochondrial (PISD)

## Linked pathways
Phosphatidylcholine Biosynthesis via PC(20:0/22:4(7Z,10Z,13Z,16Z))

## Proteins
Phosphatidylserine decarboxylase proenzyme, mitochondrial (PISD, Q58DH2); Ethanolamine-phosphate cytidylyltransferase (PCYT2, Q5EA75); Choline kinase alpha (CHKA, F1MI39); Phosphatidylserine synthase 1 (PTDSS1, Q2KHY9); Ethanolaminephosphotransferase 1 (SELENOI, Q17QM4)

## Metabolites
Adenosine diphosphate; Adenosine triphosphate; CDP-Ethanolamine; Carbon dioxide; Choline; Cytidine monophosphate; Cytidine triphosphate; DG(20:0/22:4(7Z,10Z,13Z,16Z)/0:0); Ethanolamine; Hydrogen Ion; L-Serine; O-Phosphoethanolamine; PC(20:0/22:4(7Z,10Z,13Z,16Z)); PE(20:0/22:4(7Z,10Z,13Z,16Z)); PS(20:0/22:4(7Z,10Z,13Z,16Z)); Pyrophosphate

## Summary
Phosphatidylethanolamines (PE) are a class of phospholipids that incorporate a phosphoric acid headgroup into a diacylglycerol backbone. They are the second most abundant phospholipid in eukaryotic cell membranes, and contrary to phosphatidylcholine, it is concentrated with phosphatidylserine in the cell membrane's inner leaflet. In the visualization, all enzymes that are dark green in colour are membrane-localized. The first pathway synthesizes phosphatidylethanolamine from ethanolamine via the Kennedy pathway. First, the cytosol-localized enzyme choline/ethanolamine kinase catalyzes the conversion of choline into phosphocholine. Second, choline-phosphate cytidylyltransferase, localized to the endoplasmic reticulum membrane, catalyzes the conversion of phosphocholine to CDP-choline. Last, choline/ethanolaminephosphotransferase catalyzes phosphatidylcholine biosynthesis from CDP-choline. It requires either magnesium or manganese ions as cofactors. Phosphatidylethanolamine is also synthesized from phosphatidylserine at the mitochondrial inner membrane by phosphatidylserine decarboxylase. Phosphatidylserine, itself, is synthesized using a base-exchange reaction with phosphatidylcholine. This reaction is catalyzed by phosphatidylserine synthase which is located in the endoplasmic reticulum membrane.

## References
PMID 19393038, PMID 16305752, PMID 6859873

Pathway: Phosphatidylethanolamine Biosynthesis PE(20:0/22:4(7Z,10Z,13Z,16Z)) (SMP0082531, PW083549)